# Cardiolipin Biosynthesis CL(a-13:0/i-16:0/18:0/18:2(9Z,11Z)) (SMP0513459)

Organism: Mus musculus
Category: Metabolite Pathway / Metabolic

## Summary
Cardiolipin (CL) is an important component of the inner mitochondrial membrane where it constitutes about 20% of the total lipid composition. It is essential for the optimal function of numerous enzymes that are involved in mitochondrial energy metabolism (Wikipedia). Cardiolipin biosynthesis occurs mainly in the mitochondria, but there also exists an alternative synthesis route for CDP-diacylglycerol that takes place in the endoplasmic reticulum. This second route may supplement this pathway. All membrane-localized enzymes are coloured dark green in the image. First, dihydroxyacetone phosphate (or glycerone phosphate) from glycolysis is used by the cytosolic enzyme glycerol-3-phosphate dehydrogenase [NAD(+)] to synthesize sn-glycerol 3-phosphate. Second, the mitochondrial outer membrane enzyme glycerol-3-phosphate acyltransferase esterifies an acyl-group to the sn-1 position of sn-glycerol 3-phosphate to form 1-acyl-sn-glycerol 3-phosphate (lysophosphatidic acid or LPA). Third, the enzyme 1-acyl-sn-glycerol-3-phosphate acyltransferase converts LPA into phosphatidic acid (PA or 1,2-diacyl-sn-glycerol 3-phosphate) by esterifying an acyl-group to the sn-2 position of the glycerol backbone. PA is then transferred to the inner mitochondrial membrane to continue cardiolipin synthesis. Fourth, magnesium-dependent phosphatidate cytidylyltransferase catalyzes the conversion of PA into CDP-diacylglycerol. Fifth, CDP-diacylglycerol--glycerol-3-phosphate 3-phosphatidyltransferase synthesizes phosphatidylglycerophosphate (PGP). Sixth, phosphatidylglycerophosphatase and protein-tyrosine phosphatase dephosphorylates PGP to form phosphatidylglycerol (PG). Last, cardiolipin synthase catalyzes the synthesis of cardiolipin by transferring a phosphatidyl group from a second CDP-diacylglycerol to PG. It requires a divalent metal cation cofactor.

## Reactions among these elements
1. Dihydroxyacetone phosphate + NADH => Glycerol 3-phosphate + NAD; enzyme: Glycerol-3-phosphate dehydrogenase [NAD(+)], cytoplasmic (Gpd1)
2. Anteisotridecanoyl-CoA + Glycerol 3-phosphate => Coenzyme A + LysoPA(a-13:0/0:0); enzyme: Glycerol-3-phosphate acyltransferase
3. LysoPA(a-13:0/0:0) + Isohexadecanoyl-CoA => PA(a-13:0/i-16:0) + Coenzyme A; enzyme: 1-Acyl-sn-glycerol-3-phosphate acyltransferase epsilon
4. Cytidine triphosphate + PA(a-13:0/i-16:0) => Pyrophosphate + CDP-DG(a-13:0/i-16:0); enzyme: Phosphatidate cytidylyltransferase 2
5. CDP-DG(a-13:0/i-16:0) + Glycerol 3-phosphate => PGP(a-13:0/i-16:0) + Cytidine monophosphate; enzyme: CDP-diacylglycerol--glycerol-3-phosphate 3-phosphatidyltransferase, mitochondrial

## Proteins
Glycerol-3-phosphate dehydrogenase [NAD(+)], cytoplasmic (Gpd1, P13707); Glycerol-3-phosphate dehydrogenase [NAD(+)], cytoplasmic (Gpd1, Q5DTS5); 1-Acyl-sn-glycerol-3-phosphate acyltransferase epsilon (Agpat5, Q9D1E8); 1-acyl-sn-glycerol-3-phosphate acyltransferase epsilon (Agpat5, Q8CGN6); Phosphatidate cytidylyltransferase 2 (Cds2, Q99L43); Phosphatidate cytidylyltransferase 2 (Cds2, Q6NSU1); CDP-diacylglycerol--glycerol-3-phosphate 3-phosphatidyltransferase, mitochondrial (Pgs1, Q8BHF7); CDP-diacylglycerol--glycerol-3-phosphate 3-phosphatidyltransferase, mitochondrial (Pgs1, Q8R4R7); Phosphatidylglycerophosphatase and protein-tyrosine phosphatase 1 (Ptpmt1, Q66GT5); Phosphatidylglycerophosphatase and protein-tyrosine phosphatase 1 (Ptpmt1, Q9D622); Glycerol-3-phosphate acyltransferase; Cardiolipin synthase

## Genes in the diagram
Gpam, Crls1

## Metabolites
Anteisotridecanoyl-CoA; CDP-DG(a-13:0/i-16:0); Coenzyme A; Cytidine monophosphate; Cytidine triphosphate; Dihydroxyacetone phosphate; Glycerol 3-phosphate; Hydrogen Ion; Isohexadecanoyl-CoA; LysoPA(a-13:0/0:0); NAD; NADH; PA(a-13:0/i-16:0); PG(16:0/16:0); PGP(a-13:0/i-16:0); Phosphate; Pyrophosphate; Water

## References
PMID 3027100, PMID 3755721, PMID 3015943, PMID 1721057, PMID 16682971, PMID 16141072